adenosine nucleotides degradation I in an organism or community that the file does not name
Subsystem of output_orthofinder_from_ec042 (PaulineGHG/aucomana), a genome-scale metabolic model of an organism or community that the file does not name. It holds 4 reactions and 11 genes.

1. inosine-5'-monophosphate dehydrogenase
   NAD+ + IMP + H2O <-> XMP + NADH + H+  (cytosol)
   Genes: c3027

2. 5'-nucleotidase
   XMP + H2O -> xanthosine + phosphate  (cytosol)
   Genes: (c5454) or (c0600) or (c4898 and c4895 and c4896) or (c2832) or (c3311)

3. xanthine dehydrogenase
   hypoxanthine + NAD+ + H2O -> xanthine + NADH + H+  (cytosol)
   Genes: (c3446) or (c3445) or (c3444)

4. xanthine dehydrogenase
   xanthine + H2O + NAD+ <-> urate + NADH + H+  (cytosol)
   Genes: (c3446) or (c3445) or (c3444)

Genes: c3027, c3446, c3445, c3444, c5454, c0600, c4898, c4895, c4896, c2832, c3311